De Novo Triacylglycerol Biosynthesis TG(14:1(9Z)/18:4(6Z,9Z,12Z,15Z)/14:1(9Z)) (SMP0154353, PW156022)

Organism: Bos taurus
Category: Metabolite Pathway / Metabolic
Propagated by homology from SMP0021080

Summary:
A triglyceride (TG, triacylglycerol, TAG, or triacylglyceride) is an ester derived from glycerol and three fatty acids. Triglycerides are the main constituents of body fat in humans and other animals, as well as vegetable fat. They are also present in the blood to enable the bidirectional transference of adipose fat and blood glucose from the liver, and are a major component of human skin oils. (Wikipedia) De novo biosynthesis of triglycerides is also known as the phosphatidic acid pathway, and it is mainly associated with the liver and adipose tissue. All membrane-localized enzymes are coloured dark green in the image. First, dihydroxyacetone phosphate (or glycerone phosphate) from glycolysis is used by the cytosolic enzyme glycerol-3-phosphate dehydrogenase [NAD(+)] to synthesize sn-glycerol 3-phosphate. Second, the mitochondrial outer membrane enzyme glycerol-3-phosphate acyltransferase esterifies an acyl-group to the sn-1 position of sn-glycerol 3-phosphate to form 1-acyl-sn-glycerol 3-phosphate (lysophosphatidic acid or LPA). The next three steps are localized to the endoplasmic reticulum membrane. The enzyme 1-acyl-sn-glycerol-3-phosphate acyltransferase converts LPA into phosphatidic acid (1,2-diacyl-sn-glycerol 3-phosphate) by esterifying an acyl-group to the sn-2 position of the glycerol backbone. Next, magnesium-dependent phosphatidate phosphatase catalyzes the conversion of phosphatidic acid into diacylglycerol. Last, the enzyme diacylglycerol O-acyltransferase synthesizes triacylglycerol from diacylglycerol and a fatty acyl-CoA.

Proteins:
Glycerol-3-phosphate dehydrogenase [NAD(+)], cytoplasmic (GPD1, Q5EA88)

Metabolites:
Coenzyme A; DG(14:1(9Z)/18:4(6Z,9Z,12Z,15Z)/0:0); Dihydroxyacetone phosphate; Glycerol 3-phosphate; Hydrogen Ion; LysoPA(14:1(9Z)/0:0); Myristoleoyl-CoA; NAD; NADH; PA(14:1(9Z)/18:4(6Z,9Z,12Z,15Z)); Phosphate; Stearidonoyl-CoA; TG(14:1(9Z)/18:4(6Z,9Z,12Z,15Z)/14:1(9Z)); Water

Reactions among these elements:
1. Dihydroxyacetone phosphate + NADH => Glycerol 3-phosphate + NAD; enzyme: Glycerol-3-phosphate dehydrogenase [NAD(+)], cytoplasmic (GPD1)
2. Myristoleoyl-CoA + Glycerol 3-phosphate => Coenzyme A + LysoPA(14:1(9Z)/0:0); enzyme: Glycerol-3-phosphate acyltransferase (GNPAT)
3. LysoPA(14:1(9Z)/0:0) + Stearidonoyl-CoA => Coenzyme A + PA(14:1(9Z)/18:4(6Z,9Z,12Z,15Z)); enzyme: 1-Acyl-sn-glycerol-3-phosphate acyltransferase (AGPAT1)
4. PA(14:1(9Z)/18:4(6Z,9Z,12Z,15Z)) + Water => DG(14:1(9Z)/18:4(6Z,9Z,12Z,15Z)/0:0) + Phosphate; enzyme: Phosphatidate phosphatase
5. DG(14:1(9Z)/18:4(6Z,9Z,12Z,15Z)/0:0) + Myristoleoyl-CoA => TG(14:1(9Z)/18:4(6Z,9Z,12Z,15Z)/14:1(9Z)) + Coenzyme A; enzyme: Diacylglycerol O-acyltransferase

References:
PMID 16305752, PMID 16276094, PMID 11860120, PMID 19393038, PMID 11827942, PMID 12077321